Diaphorobacter-nitroreducens (paromita98/RECONSTRUCTION-OF-GENOME-SCALE-METABOLIC-MODEL): salidroside biosynthesis
Organism: Diaphorobacter nitroreducens
20 reactions.

reaction | equation | compartment | EC | gene rule | PMID
rxn00529_c0: L-tyrosine carboxy-lyase (tyramine-forming) | H+ + L-Tyrosine → CO2 + Tyramine | cytosol | 4.1.1.28, 4.1.1.25 | - | -
rxn00543_c0: Ethanol:NAD+ oxidoreductase | NAD + Ethanol ⇌ H+ + NADH + Acetaldehyde | cytosol | 1.1.1.1 | - | -
rxn00763_c0: Glycerol:NAD+ oxidoreductase | NAD + Glycerol ⇌ H+ + NADH + D-Glyceraldehyde | cytosol | 1.1.1.1 | - | -
rxn01499_c0: 3,4-Dihydroxy-L-phenylalanine carboxy-lyase | H+ + L-Dopa → CO2 + Dopamine | cytosol | 4.1.1.28, 4.1.1.25 | - | -
rxn01530_c0: Retinol:NAD+ oxidoreductase | NAD + Retinol ⇌ H+ + NADH + Retinal | cytosol | 1.1.1.1 | - | -
rxn01564_c0: Tryptamine:oxygen oxidoreductase(deaminating)(flavin-containing) | H2O + O2 + Tryptamine → H2O2 + NH3 + Indoleacetaldehyde | cytosol | 1.4.3.22 | - | -
rxn01710_c0: Propane-1,3-diol:NAD+ 1-oxidoreductase | H+ + NADH + Propanal ⇌ NAD + Optal | cytosol | 1.1.1.1 | - | -
rxn01902_c0: Phenylethylalcohol:NAD+ oxidoreductase | NAD + 2-phenylethanol ⇌ H+ + NADH + alpha-Tolualdehyde | cytosol | 1.1.1.1 | - | -
rxn02996_c0: 4-Hydroxyphenylethanol:NAD+ oxidoreductase | NAD + Tyrosol ⇌ H+ + NADH + 4-Hydroxyphenylacetaldehyde | cytosol | 1.1.1.1 | - | -
rxn03282_c0: rxn03282 | NAD + 5beta-Cholestane-3alpha,7alpha,26-triol ⇌ H+ + NADH + 3alpha,7alpha-Dihydroxy-5beta-cholestan-26-al | cytosol | 1.1.1.1 | - | -
rxn03333_c0: 3,4-Dihydroxyphenylethyleneglycol:NAD+ oxidoreductase | NAD + 3,4-Dihydroxyphenylethyleneglycol ⇌ H+ + NADH + 3,4-Dihydroxymandelaldehyde | cytosol | 1.1.1.1 | - | -
rxn03955_c0: 3-Methylbutanol:NAD(P) oxidoreductase | NAD + Isoamyl alcohol ⇌ H+ + NADH + 3-Methylbutanal | cytosol | 1.1.1.1 | - | -
rxn04726_c0: 1-hydroxymethylnaphthalene:NAD+ oxidoreductase | NAD + 1-Naphthalenemethanol ⇌ H+ + NADH + 1-Naphthaldehyde | cytosol | 1.1.1.1 | - | -
rxn04736_c0: (2-naphthyl)methanol:NAD+ oxidoreductase | NAD + (2-Naphthyl)methanol ⇌ H+ + NADH + 2-Naphthaldehyde | cytosol | 1.1.1.1 | - | -
rxn04908_c0: Trichloroethanol:NAD+ oxidoreductase | H+ + NADH + Chloral hydrate → H2O + NAD + Trichloroethanol | cytosol | 1.1.1.1 | - | -
rxn11809_c0: alcophosphamide:NAD+ oxidoreductase | H+ + NADH + Aldophosphamide ⇌ NAD + Alcophosphamide | cytosol | 1.1.1.1 | - | -
rxn11834_c0: 2-phenyl-1,3-propanediol monocarbamate:NAD+ oxidoreductase | NAD + 2-Phenyl-1,3-propanediol monocarbamate ⇌ H+ + NADH + 3-Carbamoyl-2-phenylpropionaldehyde | cytosol | 1.1.1.1 | - | -
rxn11838_c0: 4-hydroxy-5-phenyltetrahydro-1,3-oxazin-2-one:NAD+ oxidoreductase | NAD + 4-Hydroxy-5-phenyltetrahydro-1,3-oxazin-2-one ⇌ H+ + NADH + 5-Phenyl-1,3-oxazinane-2,4-dione | cytosol | 1.1.1.1 | - | -
rxn14054_c0: trans-3-Chloro-2-propene-1-ol:NAD+ oxidoreductase | NAD + trans-3-Chloro-2-propene-1-ol ⇌ H+ + NADH + 3-Chloroallyl aldehyde | cytosol | 1.1.1.1 | - | -
rxn14089_c0: cis-3-Chloro-2-propene-1-ol:NAD+ oxidoreductase | NAD + cis-3-Chloro-2-propene-1-ol ⇌ H+ + NADH + cis-3-Chloroallyl aldehyde | cytosol | 1.1.1.1 | - | -